Mus musculus (SchroederLabWSU/ecMMU1868-TPS): Fatty acid synthesis (part 7 of 7)
Organism: Mus musculus
1091 reactions and 60 genes.

reaction | equation | compartment | EC | gene rule | PMID
Long-Chain-Fatty-Acid Coenzyme A Ligase | 11Z,14Z,17Z-Eicosatrienoic Acid [endoplasmic_reticulum] + ATP [endoplasmic_reticulum] + CoA [endoplasmic_reticulum] + 1.50764 prot_Q9QUJ7 [cytoplasm] → 11Z,14Z,17Z-Eicosatrienoyl Coenzyme A [endoplasmic_reticulum] + AMP [endoplasmic_reticulum] + Diphosphate [endoplasmic_reticulum] | several | - | Acsl4 | -
Long-Chain-Fatty-Acid Coenzyme A Ligase | 11Z,14Z,17Z-Eicosatrienoic Acid [endoplasmic_reticulum] + ATP [endoplasmic_reticulum] + CoA [endoplasmic_reticulum] + 386.645 prot_D3YZ56 [cytoplasm] → 11Z,14Z,17Z-Eicosatrienoyl Coenzyme A [endoplasmic_reticulum] + AMP [endoplasmic_reticulum] + Diphosphate [endoplasmic_reticulum] | several | - | Acsbg1 | -
Long-Chain-Fatty-Acid Coenzyme A Ligase | 11Z,14Z,17Z-Eicosatrienoic Acid [endoplasmic_reticulum] + ATP [endoplasmic_reticulum] + CoA [endoplasmic_reticulum] + 5.75223 prot_D3Z4I4 [cytoplasm] → 11Z,14Z,17Z-Eicosatrienoyl Coenzyme A [endoplasmic_reticulum] + AMP [endoplasmic_reticulum] + Diphosphate [endoplasmic_reticulum] | several | - | Acsl3 | -
Long-Chain-Fatty-Acid Coenzyme A Ligase | 11Z,14Z,17Z-Eicosatrienoic Acid [endoplasmic_reticulum] + ATP [endoplasmic_reticulum] + CoA [endoplasmic_reticulum] + 11.5556 prot_Q2XU92 [cytoplasm] → 11Z,14Z,17Z-Eicosatrienoyl Coenzyme A [endoplasmic_reticulum] + AMP [endoplasmic_reticulum] + Diphosphate [endoplasmic_reticulum] | several | - | Acsbg2 | -
Long-Chain-Fatty-Acid Coenzyme A Ligase | 11Z,14Z,17Z-Eicosatrienoic Acid [endoplasmic_reticulum] + ATP [endoplasmic_reticulum] + CoA [endoplasmic_reticulum] + 4.78545 prot_O35488 [cytoplasm] → 11Z,14Z,17Z-Eicosatrienoyl Coenzyme A [endoplasmic_reticulum] + AMP [endoplasmic_reticulum] + Diphosphate [endoplasmic_reticulum] | several | - | Slc27a2 | -
Long-Chain-Fatty-Acid Coenzyme A Ligase | 11Z,14Z,17Z-Eicosatrienoic Acid [endoplasmic_reticulum] + ATP [endoplasmic_reticulum] + CoA [endoplasmic_reticulum] + 0.00151309 prot_A0A1B0GRS8 [cytoplasm] → 11Z,14Z,17Z-Eicosatrienoyl Coenzyme A [endoplasmic_reticulum] + AMP [endoplasmic_reticulum] + Diphosphate [endoplasmic_reticulum] | several | - | Acsl1 | -
Long-Chain-Fatty-Acid Coenzyme A Ligase | 11Z,14Z,17Z-Eicosatrienoic Acid [endoplasmic_reticulum] + ATP [endoplasmic_reticulum] + CoA [endoplasmic_reticulum] + 2.75668 prot_B1ARG5 [cytoplasm] → 11Z,14Z,17Z-Eicosatrienoyl Coenzyme A [endoplasmic_reticulum] + AMP [endoplasmic_reticulum] + Diphosphate [endoplasmic_reticulum] | several | - | Acsl6 | -
Long-Chain-Fatty-Acid Coenzyme A Ligase | 11Z,14Z,17Z-Eicosatrienoic Acid [endoplasmic_reticulum] + ATP [endoplasmic_reticulum] + CoA [endoplasmic_reticulum] + 2457.99 prot_A0A286YCF3 [cytoplasm] → 11Z,14Z,17Z-Eicosatrienoyl Coenzyme A [endoplasmic_reticulum] + AMP [endoplasmic_reticulum] + Diphosphate [endoplasmic_reticulum] | several | - | Acsl5 | -
Long-Chain-Fatty-Acid Coenzyme A Ligase | 13Z,16Z,19Z-Docosatrienoic Acid [endoplasmic_reticulum] + ATP [endoplasmic_reticulum] + CoA [endoplasmic_reticulum] + 1.50764 prot_Q9QUJ7 [cytoplasm] → 13Z,16Z,19Z-Docosatrienoyl Coenzyme A [endoplasmic_reticulum] + AMP [endoplasmic_reticulum] + Diphosphate [endoplasmic_reticulum] | several | - | Acsl4 | -
Long-Chain-Fatty-Acid Coenzyme A Ligase | 13Z,16Z,19Z-Docosatrienoic Acid [endoplasmic_reticulum] + ATP [endoplasmic_reticulum] + CoA [endoplasmic_reticulum] + 386.645 prot_D3YZ56 [cytoplasm] → 13Z,16Z,19Z-Docosatrienoyl Coenzyme A [endoplasmic_reticulum] + AMP [endoplasmic_reticulum] + Diphosphate [endoplasmic_reticulum] | several | - | Acsbg1 | -
Long-Chain-Fatty-Acid Coenzyme A Ligase | 13Z,16Z,19Z-Docosatrienoic Acid [endoplasmic_reticulum] + ATP [endoplasmic_reticulum] + CoA [endoplasmic_reticulum] + 6.40534 prot_D3Z4I4 [cytoplasm] → 13Z,16Z,19Z-Docosatrienoyl Coenzyme A [endoplasmic_reticulum] + AMP [endoplasmic_reticulum] + Diphosphate [endoplasmic_reticulum] | several | - | Acsl3 | -
Long-Chain-Fatty-Acid Coenzyme A Ligase | 13Z,16Z,19Z-Docosatrienoic Acid [endoplasmic_reticulum] + ATP [endoplasmic_reticulum] + CoA [endoplasmic_reticulum] + 12.4603 prot_Q2XU92 [cytoplasm] → 13Z,16Z,19Z-Docosatrienoyl Coenzyme A [endoplasmic_reticulum] + AMP [endoplasmic_reticulum] + Diphosphate [endoplasmic_reticulum] | several | - | Acsbg2 | -
Long-Chain-Fatty-Acid Coenzyme A Ligase | 13Z,16Z,19Z-Docosatrienoic Acid [endoplasmic_reticulum] + ATP [endoplasmic_reticulum] + CoA [endoplasmic_reticulum] + 4.92112 prot_O35488 [cytoplasm] → 13Z,16Z,19Z-Docosatrienoyl Coenzyme A [endoplasmic_reticulum] + AMP [endoplasmic_reticulum] + Diphosphate [endoplasmic_reticulum] | several | - | Slc27a2 | -
Long-Chain-Fatty-Acid Coenzyme A Ligase | 13Z,16Z,19Z-Docosatrienoic Acid [endoplasmic_reticulum] + ATP [endoplasmic_reticulum] + CoA [endoplasmic_reticulum] + 0.00151309 prot_A0A1B0GRS8 [cytoplasm] → 13Z,16Z,19Z-Docosatrienoyl Coenzyme A [endoplasmic_reticulum] + AMP [endoplasmic_reticulum] + Diphosphate [endoplasmic_reticulum] | several | - | Acsl1 | -
Long-Chain-Fatty-Acid Coenzyme A Ligase | 13Z,16Z,19Z-Docosatrienoic Acid [endoplasmic_reticulum] + ATP [endoplasmic_reticulum] + CoA [endoplasmic_reticulum] + 3.70824 prot_B1ARG5 [cytoplasm] → 13Z,16Z,19Z-Docosatrienoyl Coenzyme A [endoplasmic_reticulum] + AMP [endoplasmic_reticulum] + Diphosphate [endoplasmic_reticulum] | several | - | Acsl6 | -
Long-Chain-Fatty-Acid Coenzyme A Ligase | 13Z,16Z,19Z-Docosatrienoic Acid [endoplasmic_reticulum] + ATP [endoplasmic_reticulum] + CoA [endoplasmic_reticulum] + 2457.99 prot_A0A286YCF3 [cytoplasm] → 13Z,16Z,19Z-Docosatrienoyl Coenzyme A [endoplasmic_reticulum] + AMP [endoplasmic_reticulum] + Diphosphate [endoplasmic_reticulum] | several | - | Acsl5 | -
Long-Chain-Fatty-Acid Coenzyme A Ligase | ATP [endoplasmic_reticulum] + CoA [endoplasmic_reticulum] + Dihomo-Gamma-Linolenate [endoplasmic_reticulum] + 1.50764 prot_Q9QUJ7 [cytoplasm] → AMP [endoplasmic_reticulum] + Dihomo-Gamma-Linolenyl Coenzyme A [endoplasmic_reticulum] + Diphosphate [endoplasmic_reticulum] | several | - | Acsl4 | -
Long-Chain-Fatty-Acid Coenzyme A Ligase | ATP [endoplasmic_reticulum] + CoA [endoplasmic_reticulum] + Dihomo-Gamma-Linolenate [endoplasmic_reticulum] + 287.222 prot_D3YZ56 [cytoplasm] → AMP [endoplasmic_reticulum] + Dihomo-Gamma-Linolenyl Coenzyme A [endoplasmic_reticulum] + Diphosphate [endoplasmic_reticulum] | several | - | Acsbg1 | -
Long-Chain-Fatty-Acid Coenzyme A Ligase | ATP [endoplasmic_reticulum] + CoA [endoplasmic_reticulum] + Dihomo-Gamma-Linolenate [endoplasmic_reticulum] + 4.08472 prot_D3Z4I4 [cytoplasm] → AMP [endoplasmic_reticulum] + Dihomo-Gamma-Linolenyl Coenzyme A [endoplasmic_reticulum] + Diphosphate [endoplasmic_reticulum] | several | - | Acsl3 | -
Long-Chain-Fatty-Acid Coenzyme A Ligase | ATP [endoplasmic_reticulum] + CoA [endoplasmic_reticulum] + Dihomo-Gamma-Linolenate [endoplasmic_reticulum] + 9.7044 prot_Q2XU92 [cytoplasm] → AMP [endoplasmic_reticulum] + Dihomo-Gamma-Linolenyl Coenzyme A [endoplasmic_reticulum] + Diphosphate [endoplasmic_reticulum] | several | - | Acsbg2 | -
Long-Chain-Fatty-Acid Coenzyme A Ligase | ATP [endoplasmic_reticulum] + CoA [endoplasmic_reticulum] + Dihomo-Gamma-Linolenate [endoplasmic_reticulum] + 3.90497 prot_O35488 [cytoplasm] → AMP [endoplasmic_reticulum] + Dihomo-Gamma-Linolenyl Coenzyme A [endoplasmic_reticulum] + Diphosphate [endoplasmic_reticulum] | several | - | Slc27a2 | -
Long-Chain-Fatty-Acid Coenzyme A Ligase | ATP [endoplasmic_reticulum] + CoA [endoplasmic_reticulum] + Dihomo-Gamma-Linolenate [endoplasmic_reticulum] + 0.00151309 prot_A0A1B0GRS8 [cytoplasm] → AMP [endoplasmic_reticulum] + Dihomo-Gamma-Linolenyl Coenzyme A [endoplasmic_reticulum] + Diphosphate [endoplasmic_reticulum] | several | - | Acsl1 | -
Long-Chain-Fatty-Acid Coenzyme A Ligase | ATP [endoplasmic_reticulum] + CoA [endoplasmic_reticulum] + Dihomo-Gamma-Linolenate [endoplasmic_reticulum] + 2.1606 prot_B1ARG5 [cytoplasm] → AMP [endoplasmic_reticulum] + Dihomo-Gamma-Linolenyl Coenzyme A [endoplasmic_reticulum] + Diphosphate [endoplasmic_reticulum] | several | - | Acsl6 | -
Long-Chain-Fatty-Acid Coenzyme A Ligase | ATP [endoplasmic_reticulum] + CoA [endoplasmic_reticulum] + Dihomo-Gamma-Linolenate [endoplasmic_reticulum] + 2457.99 prot_A0A286YCF3 [cytoplasm] → AMP [endoplasmic_reticulum] + Dihomo-Gamma-Linolenyl Coenzyme A [endoplasmic_reticulum] + Diphosphate [endoplasmic_reticulum] | several | - | Acsl5 | -
Long-Chain-Fatty-Acid Coenzyme A Ligase | Adrenic Acid [endoplasmic_reticulum] + ATP [endoplasmic_reticulum] + CoA [endoplasmic_reticulum] + 1.50764 prot_Q9QUJ7 [cytoplasm] → Adrenoyl Coenzyme A [endoplasmic_reticulum] + AMP [endoplasmic_reticulum] + Diphosphate [endoplasmic_reticulum] | several | - | Acsl4 | -
Long-Chain-Fatty-Acid Coenzyme A Ligase | Adrenic Acid [endoplasmic_reticulum] + ATP [endoplasmic_reticulum] + CoA [endoplasmic_reticulum] + 84.8336 prot_D3YZ56 [cytoplasm] → Adrenoyl Coenzyme A [endoplasmic_reticulum] + AMP [endoplasmic_reticulum] + Diphosphate [endoplasmic_reticulum] | several | - | Acsbg1 | -
Long-Chain-Fatty-Acid Coenzyme A Ligase | Adrenic Acid [endoplasmic_reticulum] + ATP [endoplasmic_reticulum] + CoA [endoplasmic_reticulum] + 3.20992 prot_D3Z4I4 [cytoplasm] → Adrenoyl Coenzyme A [endoplasmic_reticulum] + AMP [endoplasmic_reticulum] + Diphosphate [endoplasmic_reticulum] | several | - | Acsl3 | -
Long-Chain-Fatty-Acid Coenzyme A Ligase | Adrenic Acid [endoplasmic_reticulum] + ATP [endoplasmic_reticulum] + CoA [endoplasmic_reticulum] + 8.35627 prot_Q2XU92 [cytoplasm] → Adrenoyl Coenzyme A [endoplasmic_reticulum] + AMP [endoplasmic_reticulum] + Diphosphate [endoplasmic_reticulum] | several | - | Acsbg2 | -
Long-Chain-Fatty-Acid Coenzyme A Ligase | Adrenic Acid [endoplasmic_reticulum] + ATP [endoplasmic_reticulum] + CoA [endoplasmic_reticulum] + 2.55936 prot_O35488 [cytoplasm] → Adrenoyl Coenzyme A [endoplasmic_reticulum] + AMP [endoplasmic_reticulum] + Diphosphate [endoplasmic_reticulum] | several | - | Slc27a2 | -
Long-Chain-Fatty-Acid Coenzyme A Ligase | Adrenic Acid [endoplasmic_reticulum] + ATP [endoplasmic_reticulum] + CoA [endoplasmic_reticulum] + 0.00138183 prot_A0A1B0GRS8 [cytoplasm] → Adrenoyl Coenzyme A [endoplasmic_reticulum] + AMP [endoplasmic_reticulum] + Diphosphate [endoplasmic_reticulum] | several | - | Acsl1 | -
Long-Chain-Fatty-Acid Coenzyme A Ligase | Adrenic Acid [endoplasmic_reticulum] + ATP [endoplasmic_reticulum] + CoA [endoplasmic_reticulum] + 1.84013 prot_B1ARG5 [cytoplasm] → Adrenoyl Coenzyme A [endoplasmic_reticulum] + AMP [endoplasmic_reticulum] + Diphosphate [endoplasmic_reticulum] | several | - | Acsl6 | -
Long-Chain-Fatty-Acid Coenzyme A Ligase | Adrenic Acid [endoplasmic_reticulum] + ATP [endoplasmic_reticulum] + CoA [endoplasmic_reticulum] + 2184.88 prot_A0A286YCF3 [cytoplasm] → Adrenoyl Coenzyme A [endoplasmic_reticulum] + AMP [endoplasmic_reticulum] + Diphosphate [endoplasmic_reticulum] | several | - | Acsl5 | -
Long-Chain-Fatty-Acid Coenzyme A Ligase | ATP [endoplasmic_reticulum] + CoA [endoplasmic_reticulum] + 1.50764 prot_Q9QUJ7 [cytoplasm] + 9Z,12Z,15Z,18Z-Tetracosatetraenoic Acid [endoplasmic_reticulum] → AMP [endoplasmic_reticulum] + Diphosphate [endoplasmic_reticulum] + (9Z,12Z,15Z,18Z)-Tetracosatetraenoyl Coenzyme A [endoplasmic_reticulum] | several | - | Acsl4 | -
Long-Chain-Fatty-Acid Coenzyme A Ligase | ATP [endoplasmic_reticulum] + CoA [endoplasmic_reticulum] + 137.709 prot_D3YZ56 [cytoplasm] + 9Z,12Z,15Z,18Z-Tetracosatetraenoic Acid [endoplasmic_reticulum] → AMP [endoplasmic_reticulum] + Diphosphate [endoplasmic_reticulum] + (9Z,12Z,15Z,18Z)-Tetracosatetraenoyl Coenzyme A [endoplasmic_reticulum] | several | - | Acsbg1 | -
Long-Chain-Fatty-Acid Coenzyme A Ligase | ATP [endoplasmic_reticulum] + CoA [endoplasmic_reticulum] + 3.63427 prot_D3Z4I4 [cytoplasm] + 9Z,12Z,15Z,18Z-Tetracosatetraenoic Acid [endoplasmic_reticulum] → AMP [endoplasmic_reticulum] + Diphosphate [endoplasmic_reticulum] + (9Z,12Z,15Z,18Z)-Tetracosatetraenoyl Coenzyme A [endoplasmic_reticulum] | several | - | Acsl3 | -
Long-Chain-Fatty-Acid Coenzyme A Ligase | ATP [endoplasmic_reticulum] + CoA [endoplasmic_reticulum] + 8.83702 prot_Q2XU92 [cytoplasm] + 9Z,12Z,15Z,18Z-Tetracosatetraenoic Acid [endoplasmic_reticulum] → AMP [endoplasmic_reticulum] + Diphosphate [endoplasmic_reticulum] + (9Z,12Z,15Z,18Z)-Tetracosatetraenoyl Coenzyme A [endoplasmic_reticulum] | several | - | Acsbg2 | -
Long-Chain-Fatty-Acid Coenzyme A Ligase | ATP [endoplasmic_reticulum] + CoA [endoplasmic_reticulum] + 3.06024 prot_O35488 [cytoplasm] + 9Z,12Z,15Z,18Z-Tetracosatetraenoic Acid [endoplasmic_reticulum] → AMP [endoplasmic_reticulum] + Diphosphate [endoplasmic_reticulum] + (9Z,12Z,15Z,18Z)-Tetracosatetraenoyl Coenzyme A [endoplasmic_reticulum] | several | - | Slc27a2 | -
Long-Chain-Fatty-Acid Coenzyme A Ligase | ATP [endoplasmic_reticulum] + CoA [endoplasmic_reticulum] + 0.00151309 prot_A0A1B0GRS8 [cytoplasm] + 9Z,12Z,15Z,18Z-Tetracosatetraenoic Acid [endoplasmic_reticulum] → AMP [endoplasmic_reticulum] + Diphosphate [endoplasmic_reticulum] + (9Z,12Z,15Z,18Z)-Tetracosatetraenoyl Coenzyme A [endoplasmic_reticulum] | several | - | Acsl1 | -
Long-Chain-Fatty-Acid Coenzyme A Ligase | ATP [endoplasmic_reticulum] + CoA [endoplasmic_reticulum] + 1.94602 prot_B1ARG5 [cytoplasm] + 9Z,12Z,15Z,18Z-Tetracosatetraenoic Acid [endoplasmic_reticulum] → AMP [endoplasmic_reticulum] + Diphosphate [endoplasmic_reticulum] + (9Z,12Z,15Z,18Z)-Tetracosatetraenoyl Coenzyme A [endoplasmic_reticulum] | several | - | Acsl6 | -
Long-Chain-Fatty-Acid Coenzyme A Ligase | ATP [endoplasmic_reticulum] + CoA [endoplasmic_reticulum] + 2184.88 prot_A0A286YCF3 [cytoplasm] + 9Z,12Z,15Z,18Z-Tetracosatetraenoic Acid [endoplasmic_reticulum] → AMP [endoplasmic_reticulum] + Diphosphate [endoplasmic_reticulum] + (9Z,12Z,15Z,18Z)-Tetracosatetraenoyl Coenzyme A [endoplasmic_reticulum] | several | - | Acsl5 | -
Long-Chain-Fatty-Acid Coenzyme A Ligase | ATP [endoplasmic_reticulum] + CoA [endoplasmic_reticulum] + (4Z,7Z,10Z,13Z,16Z)-Docosa-4,7,10,13,16-Pentaenoic Acid [endoplasmic_reticulum] + 0.953788 prot_Q9QUJ7 [cytoplasm] → AMP [endoplasmic_reticulum] + (4Z,7Z,10Z,13Z,16Z)-Docosapentaenoyl Coenzyme A [endoplasmic_reticulum] + Diphosphate [endoplasmic_reticulum] | several | - | Acsl4 | -
Long-Chain-Fatty-Acid Coenzyme A Ligase | ATP [endoplasmic_reticulum] + CoA [endoplasmic_reticulum] + (4Z,7Z,10Z,13Z,16Z)-Docosa-4,7,10,13,16-Pentaenoic Acid [endoplasmic_reticulum] + 17.1549 prot_D3YZ56 [cytoplasm] → AMP [endoplasmic_reticulum] + (4Z,7Z,10Z,13Z,16Z)-Docosapentaenoyl Coenzyme A [endoplasmic_reticulum] + Diphosphate [endoplasmic_reticulum] | several | - | Acsbg1 | -
Long-Chain-Fatty-Acid Coenzyme A Ligase | ATP [endoplasmic_reticulum] + CoA [endoplasmic_reticulum] + (4Z,7Z,10Z,13Z,16Z)-Docosa-4,7,10,13,16-Pentaenoic Acid [endoplasmic_reticulum] + 2.15774 prot_D3Z4I4 [cytoplasm] → AMP [endoplasmic_reticulum] + (4Z,7Z,10Z,13Z,16Z)-Docosapentaenoyl Coenzyme A [endoplasmic_reticulum] + Diphosphate [endoplasmic_reticulum] | several | - | Acsl3 | -
Long-Chain-Fatty-Acid Coenzyme A Ligase | ATP [endoplasmic_reticulum] + CoA [endoplasmic_reticulum] + (4Z,7Z,10Z,13Z,16Z)-Docosa-4,7,10,13,16-Pentaenoic Acid [endoplasmic_reticulum] + 6.78036 prot_Q2XU92 [cytoplasm] → AMP [endoplasmic_reticulum] + (4Z,7Z,10Z,13Z,16Z)-Docosapentaenoyl Coenzyme A [endoplasmic_reticulum] + Diphosphate [endoplasmic_reticulum] | several | - | Acsbg2 | -
Long-Chain-Fatty-Acid Coenzyme A Ligase | ATP [endoplasmic_reticulum] + CoA [endoplasmic_reticulum] + (4Z,7Z,10Z,13Z,16Z)-Docosa-4,7,10,13,16-Pentaenoic Acid [endoplasmic_reticulum] + 1.39533 prot_O35488 [cytoplasm] → AMP [endoplasmic_reticulum] + (4Z,7Z,10Z,13Z,16Z)-Docosapentaenoyl Coenzyme A [endoplasmic_reticulum] + Diphosphate [endoplasmic_reticulum] | several | - | Slc27a2 | -
Long-Chain-Fatty-Acid Coenzyme A Ligase | ATP [endoplasmic_reticulum] + CoA [endoplasmic_reticulum] + (4Z,7Z,10Z,13Z,16Z)-Docosa-4,7,10,13,16-Pentaenoic Acid [endoplasmic_reticulum] + 0.000796242 prot_A0A1B0GRS8 [cytoplasm] → AMP [endoplasmic_reticulum] + (4Z,7Z,10Z,13Z,16Z)-Docosapentaenoyl Coenzyme A [endoplasmic_reticulum] + Diphosphate [endoplasmic_reticulum] | several | - | Acsl1 | -
Long-Chain-Fatty-Acid Coenzyme A Ligase | ATP [endoplasmic_reticulum] + CoA [endoplasmic_reticulum] + (4Z,7Z,10Z,13Z,16Z)-Docosa-4,7,10,13,16-Pentaenoic Acid [endoplasmic_reticulum] + 1.29879 prot_B1ARG5 [cytoplasm] → AMP [endoplasmic_reticulum] + (4Z,7Z,10Z,13Z,16Z)-Docosapentaenoyl Coenzyme A [endoplasmic_reticulum] + Diphosphate [endoplasmic_reticulum] | several | - | Acsl6 | -
Long-Chain-Fatty-Acid Coenzyme A Ligase | ATP [endoplasmic_reticulum] + CoA [endoplasmic_reticulum] + (4Z,7Z,10Z,13Z,16Z)-Docosa-4,7,10,13,16-Pentaenoic Acid [endoplasmic_reticulum] + 2184.88 prot_A0A286YCF3 [cytoplasm] → AMP [endoplasmic_reticulum] + (4Z,7Z,10Z,13Z,16Z)-Docosapentaenoyl Coenzyme A [endoplasmic_reticulum] + Diphosphate [endoplasmic_reticulum] | several | - | Acsl5 | -
Long-Chain-Fatty-Acid Coenzyme A Ligase | 11Z,14Z-Eicosadienoic Acid [endoplasmic_reticulum] + ATP [endoplasmic_reticulum] + CoA [endoplasmic_reticulum] + 1.50764 prot_Q9QUJ7 [cytoplasm] → (11Z,14Z)-Icosadienoyl Coenzyme A [endoplasmic_reticulum] + AMP [endoplasmic_reticulum] + Diphosphate [endoplasmic_reticulum] | several | - | Acsl4 | -
Long-Chain-Fatty-Acid Coenzyme A Ligase | 11Z,14Z-Eicosadienoic Acid [endoplasmic_reticulum] + ATP [endoplasmic_reticulum] + CoA [endoplasmic_reticulum] + 386.645 prot_D3YZ56 [cytoplasm] → (11Z,14Z)-Icosadienoyl Coenzyme A [endoplasmic_reticulum] + AMP [endoplasmic_reticulum] + Diphosphate [endoplasmic_reticulum] | several | - | Acsbg1 | -
Long-Chain-Fatty-Acid Coenzyme A Ligase | 11Z,14Z-Eicosadienoic Acid [endoplasmic_reticulum] + ATP [endoplasmic_reticulum] + CoA [endoplasmic_reticulum] + 8.35428 prot_D3Z4I4 [cytoplasm] → (11Z,14Z)-Icosadienoyl Coenzyme A [endoplasmic_reticulum] + AMP [endoplasmic_reticulum] + Diphosphate [endoplasmic_reticulum] | several | - | Acsl3 | -
Long-Chain-Fatty-Acid Coenzyme A Ligase | 11Z,14Z-Eicosadienoic Acid [endoplasmic_reticulum] + ATP [endoplasmic_reticulum] + CoA [endoplasmic_reticulum] + 12.6527 prot_Q2XU92 [cytoplasm] → (11Z,14Z)-Icosadienoyl Coenzyme A [endoplasmic_reticulum] + AMP [endoplasmic_reticulum] + Diphosphate [endoplasmic_reticulum] | several | - | Acsbg2 | -
Long-Chain-Fatty-Acid Coenzyme A Ligase | 11Z,14Z-Eicosadienoic Acid [endoplasmic_reticulum] + ATP [endoplasmic_reticulum] + CoA [endoplasmic_reticulum] + 4.91815 prot_O35488 [cytoplasm] → (11Z,14Z)-Icosadienoyl Coenzyme A [endoplasmic_reticulum] + AMP [endoplasmic_reticulum] + Diphosphate [endoplasmic_reticulum] | several | - | Slc27a2 | -
Long-Chain-Fatty-Acid Coenzyme A Ligase | 11Z,14Z-Eicosadienoic Acid [endoplasmic_reticulum] + ATP [endoplasmic_reticulum] + CoA [endoplasmic_reticulum] + 0.00151309 prot_A0A1B0GRS8 [cytoplasm] → (11Z,14Z)-Icosadienoyl Coenzyme A [endoplasmic_reticulum] + AMP [endoplasmic_reticulum] + Diphosphate [endoplasmic_reticulum] | several | - | Acsl1 | -
Long-Chain-Fatty-Acid Coenzyme A Ligase | 11Z,14Z-Eicosadienoic Acid [endoplasmic_reticulum] + ATP [endoplasmic_reticulum] + CoA [endoplasmic_reticulum] + 7.79673 prot_B1ARG5 [cytoplasm] → (11Z,14Z)-Icosadienoyl Coenzyme A [endoplasmic_reticulum] + AMP [endoplasmic_reticulum] + Diphosphate [endoplasmic_reticulum] | several | - | Acsl6 | -
Long-Chain-Fatty-Acid Coenzyme A Ligase | 11Z,14Z-Eicosadienoic Acid [endoplasmic_reticulum] + ATP [endoplasmic_reticulum] + CoA [endoplasmic_reticulum] + 2457.99 prot_A0A286YCF3 [cytoplasm] → (11Z,14Z)-Icosadienoyl Coenzyme A [endoplasmic_reticulum] + AMP [endoplasmic_reticulum] + Diphosphate [endoplasmic_reticulum] | several | - | Acsl5 | -
Long-Chain-Fatty-Acid Coenzyme A Ligase | 13Z,16Z-Docosadienoic Acid [endoplasmic_reticulum] + ATP [endoplasmic_reticulum] + CoA [endoplasmic_reticulum] + 1.50764 prot_Q9QUJ7 [cytoplasm] → 13Z,16Z-Docosadienoyl Coenzyme A [endoplasmic_reticulum] + AMP [endoplasmic_reticulum] + Diphosphate [endoplasmic_reticulum] | several | - | Acsl4 | -
Long-Chain-Fatty-Acid Coenzyme A Ligase | 13Z,16Z-Docosadienoic Acid [endoplasmic_reticulum] + ATP [endoplasmic_reticulum] + CoA [endoplasmic_reticulum] + 386.645 prot_D3YZ56 [cytoplasm] → 13Z,16Z-Docosadienoyl Coenzyme A [endoplasmic_reticulum] + AMP [endoplasmic_reticulum] + Diphosphate [endoplasmic_reticulum] | several | - | Acsbg1 | -
Long-Chain-Fatty-Acid Coenzyme A Ligase | 13Z,16Z-Docosadienoic Acid [endoplasmic_reticulum] + ATP [endoplasmic_reticulum] + CoA [endoplasmic_reticulum] + 9.04839 prot_D3Z4I4 [cytoplasm] → 13Z,16Z-Docosadienoyl Coenzyme A [endoplasmic_reticulum] + AMP [endoplasmic_reticulum] + Diphosphate [endoplasmic_reticulum] | several | - | Acsl3 | -
Long-Chain-Fatty-Acid Coenzyme A Ligase | 13Z,16Z-Docosadienoic Acid [endoplasmic_reticulum] + ATP [endoplasmic_reticulum] + CoA [endoplasmic_reticulum] + 12.344 prot_Q2XU92 [cytoplasm] → 13Z,16Z-Docosadienoyl Coenzyme A [endoplasmic_reticulum] + AMP [endoplasmic_reticulum] + Diphosphate [endoplasmic_reticulum] | several | - | Acsbg2 | -
Long-Chain-Fatty-Acid Coenzyme A Ligase | 13Z,16Z-Docosadienoic Acid [endoplasmic_reticulum] + ATP [endoplasmic_reticulum] + CoA [endoplasmic_reticulum] + 5.04031 prot_O35488 [cytoplasm] → 13Z,16Z-Docosadienoyl Coenzyme A [endoplasmic_reticulum] + AMP [endoplasmic_reticulum] + Diphosphate [endoplasmic_reticulum] | several | - | Slc27a2 | -
Long-Chain-Fatty-Acid Coenzyme A Ligase | 13Z,16Z-Docosadienoic Acid [endoplasmic_reticulum] + ATP [endoplasmic_reticulum] + CoA [endoplasmic_reticulum] + 0.00151309 prot_A0A1B0GRS8 [cytoplasm] → 13Z,16Z-Docosadienoyl Coenzyme A [endoplasmic_reticulum] + AMP [endoplasmic_reticulum] + Diphosphate [endoplasmic_reticulum] | several | - | Acsl1 | -
Long-Chain-Fatty-Acid Coenzyme A Ligase | 13Z,16Z-Docosadienoic Acid [endoplasmic_reticulum] + ATP [endoplasmic_reticulum] + CoA [endoplasmic_reticulum] + 9.34967 prot_B1ARG5 [cytoplasm] → 13Z,16Z-Docosadienoyl Coenzyme A [endoplasmic_reticulum] + AMP [endoplasmic_reticulum] + Diphosphate [endoplasmic_reticulum] | several | - | Acsl6 | -
Long-Chain-Fatty-Acid Coenzyme A Ligase | 13Z,16Z-Docosadienoic Acid [endoplasmic_reticulum] + ATP [endoplasmic_reticulum] + CoA [endoplasmic_reticulum] + 2457.99 prot_A0A286YCF3 [cytoplasm] → 13Z,16Z-Docosadienoyl Coenzyme A [endoplasmic_reticulum] + AMP [endoplasmic_reticulum] + Diphosphate [endoplasmic_reticulum] | several | - | Acsl5 | -
2, 4-Dienoyl Coenzyme A Reductase (NADPH) | 2-Trans-Cis,Cis,Cis,Cis-4,8,11,14-Eicosapentaenoyl Coenzyme A [mitochondrion] + H+ [mitochondrion] + NADPH [mitochondrion] + 3.09874 prot_Q4FJK0 [cytoplasm] → Trans-3-Cis-8,11,14-Eicosatetraenoyl Coenzyme A [mitochondrion] + NADP+ [mitochondrion] | several | - | Decr1 | -
Dodecenoyl Coenzyme A Isomerase | Trans-3-Cis-8,11,14-Eicosatetraenoyl Coenzyme A [mitochondrion] + 0.00205169 prot_O35459 [cytoplasm] → Trans-2-Cis,Cis,Cis-8,11,14-Eicosatetraenoyl Coenzyme A [mitochondrion] | several | - | Ech1 | -
Enoyl Coenzyme A Hydratase | Trans-2-Cis,Cis,Cis-8,11,14-Eicosatetraenoyl Coenzyme A [mitochondrion] + H2O [mitochondrion] + 0.00405221 prot_Q8BMS1 [cytoplasm] → 3(S)-Hydroxy-Dihomo-Gama-Linolenoyl Coenzyme A [mitochondrion] | several | - | Hadha | -
3-Hydroxyacyl Coenzyme A Dehydrogenase | 3(S)-Hydroxy-Dihomo-Gama-Linolenoyl Coenzyme A [mitochondrion] + NAD+ [mitochondrion] + 1.87659 prot_A2AFQ2 [cytoplasm] → 3-Oxo-Dihomo-Gama-Linolenoyl Coenzyme A [mitochondrion] + H+ [mitochondrion] + NADH [mitochondrion] | several | - | Hsd17b10 | -
Acetyl Coenzyme A C-Acyltransferase | 3-Oxo-Dihomo-Gama-Linolenoyl Coenzyme A [mitochondrion] + CoA [mitochondrion] + 0.00405221 prot_Q8BMS1 [cytoplasm] → Acetyl Coenzyme A [mitochondrion] + Gamma-Linolenoyl Coenzyme A [mitochondrion] | several | - | Hadha | -
Acetyl Coenzyme A C-Acyltransferase | 4Z,7Z,10Z-Hexadecatrienoyl Coenzyme A [mitochondrion] + Acetyl Coenzyme A [mitochondrion] + 0.00405221 prot_Q8BMS1 [cytoplasm] → 3-Oxo-6Z,9Z,12Z-Octadecatrienoyl Coenzyme A [mitochondrion] + CoA [mitochondrion] | several | - | Hadha | -
3-Hydroxyacyl Coenzyme A Dehydrogenase (reversible) | 3-Oxo-6Z,9Z,12Z-Octadecatrienoyl Coenzyme A [mitochondrion] + H+ [mitochondrion] + NADH [mitochondrion] + 1.87659 prot_A2AFQ2 [cytoplasm] → 3(S)-Hydroxy-6Z,9Z,12Z-Octadecatrienoyl Coenzyme A [mitochondrion] + NAD+ [mitochondrion] | several | - | Hsd17b10 | -
3-Hydroxyacyl Coenzyme A Dehydrogenase | 3(S)-Hydroxy-6Z,9Z,12Z-Octadecatrienoyl Coenzyme A [mitochondrion] + NAD+ [mitochondrion] + 1.87659 prot_A2AFQ2 [cytoplasm] → 3-Oxo-6Z,9Z,12Z-Octadecatrienoyl Coenzyme A [mitochondrion] + H+ [mitochondrion] + NADH [mitochondrion] | several | - | Hsd17b10 | -
3-Hydroxyacyl Coenzyme A Dehydrogenase (reversible) | 3-Oxo-6Z,9Z,12Z-Octadecatrienoyl Coenzyme A [mitochondrion] + H+ [mitochondrion] + NADH [mitochondrion] + 0.00405221 prot_Q8BMS1 [cytoplasm] → 3(S)-Hydroxy-6Z,9Z,12Z-Octadecatrienoyl Coenzyme A [mitochondrion] + NAD+ [mitochondrion] | several | - | Hadha | -
3-Hydroxyacyl Coenzyme A Dehydrogenase | 3(S)-Hydroxy-6Z,9Z,12Z-Octadecatrienoyl Coenzyme A [mitochondrion] + NAD+ [mitochondrion] + 0.00405221 prot_Q8BMS1 [cytoplasm] → 3-Oxo-6Z,9Z,12Z-Octadecatrienoyl Coenzyme A [mitochondrion] + H+ [mitochondrion] + NADH [mitochondrion] | several | - | Hadha | -
3-Hydroxyacyl Coenzyme A Dehydrogenase (reversible) | 3-Oxo-6Z,9Z,12Z-Octadecatrienoyl Coenzyme A [mitochondrion] + H+ [mitochondrion] + NADH [mitochondrion] + 0.00526876 prot_Q61425 [cytoplasm] → 3(S)-Hydroxy-6Z,9Z,12Z-Octadecatrienoyl Coenzyme A [mitochondrion] + NAD+ [mitochondrion] | several | - | Hadh | -
3-Hydroxyacyl Coenzyme A Dehydrogenase | 3(S)-Hydroxy-6Z,9Z,12Z-Octadecatrienoyl Coenzyme A [mitochondrion] + NAD+ [mitochondrion] + 0.00526876 prot_Q61425 [cytoplasm] → 3-Oxo-6Z,9Z,12Z-Octadecatrienoyl Coenzyme A [mitochondrion] + H+ [mitochondrion] + NADH [mitochondrion] | several | - | Hadh | -
Acetyl Coenzyme A C-Acyltransferase (reversible) | 3-Oxo-6Z,9Z,12Z-Octadecatrienoyl Coenzyme A [mitochondrion] + CoA [mitochondrion] + 0.00405221 prot_Q8BMS1 [cytoplasm] → 4Z,7Z,10Z-Hexadecatrienoyl Coenzyme A [mitochondrion] + Acetyl Coenzyme A [mitochondrion] | several | - | Hadha | -
Acetyl Coenzyme A C-Acyltransferase | 4Z,7Z,10Z-Hexadecatrienoyl Coenzyme A [mitochondrion] + Acetyl Coenzyme A [mitochondrion] + 0.408081 prot_A0A0G2JER1 [cytoplasm] → 3-Oxo-6Z,9Z,12Z-Octadecatrienoyl Coenzyme A [mitochondrion] + CoA [mitochondrion] | several | - | Hadhb | -
Acetyl Coenzyme A C-Acyltransferase (reversible) | 3-Oxo-6Z,9Z,12Z-Octadecatrienoyl Coenzyme A [mitochondrion] + CoA [mitochondrion] + 0.673437 prot_A0A0G2JER1 [cytoplasm] → 4Z,7Z,10Z-Hexadecatrienoyl Coenzyme A [mitochondrion] + Acetyl Coenzyme A [mitochondrion] | several | - | Hadhb | -
Acetyl Coenzyme A C-Acyltransferase | 4Z,7Z,10Z-Hexadecatrienoyl Coenzyme A [mitochondrion] + Acetyl Coenzyme A [mitochondrion] + 1.54188 prot_Q3UKH3 [cytoplasm] → 3-Oxo-6Z,9Z,12Z-Octadecatrienoyl Coenzyme A [mitochondrion] + CoA [mitochondrion] | several | - | Acaa2 | -
Acetyl Coenzyme A C-Acyltransferase (reversible) | 3-Oxo-6Z,9Z,12Z-Octadecatrienoyl Coenzyme A [mitochondrion] + CoA [mitochondrion] + 1.53423 prot_Q3UKH3 [cytoplasm] → 4Z,7Z,10Z-Hexadecatrienoyl Coenzyme A [mitochondrion] + Acetyl Coenzyme A [mitochondrion] | several | - | Acaa2 | -
Medium-Chain Acyl Coenzyme A Dehydrogenase | 4Z,7Z,10Z-Hexadecatrienoyl Coenzyme A [mitochondrion] + Oxygen [mitochondrion] + 101.989 prot_B1AR28 [cytoplasm] → 2E,4Z,7Z,10Z-Hexadecatetraenoyl Coenzyme A [mitochondrion] + Hydrogen Peroxide [mitochondrion] | several | - | Acadvl | -
2, 4-Dienoyl Coenzyme A Reductase (NADPH) | 2E,4Z,7Z,10Z-Hexadecatetraenoyl Coenzyme A [mitochondrion] + H+ [mitochondrion] + NADPH [mitochondrion] + 3.09874 prot_Q4FJK0 [cytoplasm] → 3Z,7Z,10Z-Hexadecatrienoyl Coenzyme A [mitochondrion] + NADP+ [mitochondrion] | several | - | Decr1 | -
2, 4-Dienoyl Coenzyme A Reductase (NADPH) (reversible) | 3Z,7Z,10Z-Hexadecatrienoyl Coenzyme A [mitochondrion] + NADP+ [mitochondrion] + 3.02585 prot_Q4FJK0 [cytoplasm] → 2E,4Z,7Z,10Z-Hexadecatetraenoyl Coenzyme A [mitochondrion] + H+ [mitochondrion] + NADPH [mitochondrion] | several | - | Decr1 | -
2, 4-Dienoyl Coenzyme A Reductase (NADPH) | 2E,4Z,7Z,10Z-Hexadecatetraenoyl Coenzyme A [mitochondrion] + H+ [mitochondrion] + NADPH [mitochondrion] + 0.0956518 prot_A0A494B906 [cytoplasm] → 3Z,7Z,10Z-Hexadecatrienoyl Coenzyme A [mitochondrion] + NADP+ [mitochondrion] | several | - | Decr2 | -
2, 4-Dienoyl Coenzyme A Reductase (NADPH) (reversible) | 3Z,7Z,10Z-Hexadecatrienoyl Coenzyme A [mitochondrion] + NADP+ [mitochondrion] + 0.208556 prot_A0A494B906 [cytoplasm] → 2E,4Z,7Z,10Z-Hexadecatetraenoyl Coenzyme A [mitochondrion] + H+ [mitochondrion] + NADPH [mitochondrion] | several | - | Decr2 | -
Medium-Chain Acyl Coenzyme A Dehydrogenase | 4Z,7Z,10Z-Hexadecatrienoyl Coenzyme A [mitochondrion] + Oxygen [mitochondrion] + 71.26 prot_A0A0R4J083 [cytoplasm] → 2E,4Z,7Z,10Z-Hexadecatetraenoyl Coenzyme A [mitochondrion] + Hydrogen Peroxide [mitochondrion] | several | - | Acadl | -
Medium-Chain Acyl Coenzyme A Dehydrogenase | 4Z,7Z,10Z-Hexadecatrienoyl Coenzyme A [mitochondrion] + Oxygen [mitochondrion] + 28.9744 prot_Q8BJT5 [cytoplasm] → 2E,4Z,7Z,10Z-Hexadecatetraenoyl Coenzyme A [mitochondrion] + Hydrogen Peroxide [mitochondrion] | several | - | Acadm | -
Medium-Chain Acyl Coenzyme A Dehydrogenase | 4Z,7Z,10Z-Hexadecatrienoyl Coenzyme A [mitochondrion] + Oxygen [mitochondrion] + 13.5164 prot_Q8BTY0 [cytoplasm] → 2E,4Z,7Z,10Z-Hexadecatetraenoyl Coenzyme A [mitochondrion] + Hydrogen Peroxide [mitochondrion] | several | - | Acad9 | -
Medium-Chain Acyl Coenzyme A Dehydrogenase | FAD [mitochondrion] + Gamma-Linolenoyl Coenzyme A [mitochondrion] + 101.989 prot_B1AR28 [cytoplasm] → 2E,6Z,9Z,12Z-Octadecatetraenoyl Coenzyme A [mitochondrion] + FADH2 [mitochondrion] | several | - | Acadvl | -
Enoyl Coenzyme A Hydratase | 2E,6Z,9Z,12Z-Octadecatetraenoyl Coenzyme A [mitochondrion] + H2O [mitochondrion] + 0.00405221 prot_Q8BMS1 [cytoplasm] → 3(S)-Hydroxy-6Z,9Z,12Z-Octadecatrienoyl Coenzyme A [mitochondrion] | several | - | Hadha | -
Enoyl Coenzyme A Hydratase | 2E,6Z,9Z,12Z-Octadecatetraenoyl Coenzyme A [mitochondrion] + H2O [mitochondrion] + 0.00154275 prot_Q8BH95 [cytoplasm] → 3(S)-Hydroxy-6Z,9Z,12Z-Octadecatrienoyl Coenzyme A [mitochondrion] | several | - | Echs1 | -
Medium-Chain Acyl Coenzyme A Dehydrogenase | FAD [mitochondrion] + Gamma-Linolenoyl Coenzyme A [mitochondrion] + 71.26 prot_A0A0R4J083 [cytoplasm] → 2E,6Z,9Z,12Z-Octadecatetraenoyl Coenzyme A [mitochondrion] + FADH2 [mitochondrion] | several | - | Acadl | -
Medium-Chain Acyl Coenzyme A Dehydrogenase | FAD [mitochondrion] + Gamma-Linolenoyl Coenzyme A [mitochondrion] + 28.9744 prot_Q8BJT5 [cytoplasm] → 2E,6Z,9Z,12Z-Octadecatetraenoyl Coenzyme A [mitochondrion] + FADH2 [mitochondrion] | several | - | Acadm | -
Medium-Chain Acyl Coenzyme A Dehydrogenase | FAD [mitochondrion] + Gamma-Linolenoyl Coenzyme A [mitochondrion] + 13.5164 prot_Q8BTY0 [cytoplasm] → 2E,6Z,9Z,12Z-Octadecatetraenoyl Coenzyme A [mitochondrion] + FADH2 [mitochondrion] | several | - | Acad9 | -
Acetyl Coenzyme A C-Acyltransferase | 3-Oxo-Dihomo-Gama-Linolenoyl Coenzyme A [mitochondrion] + CoA [mitochondrion] + 0.673437 prot_A0A0G2JER1 [cytoplasm] → Acetyl Coenzyme A [mitochondrion] + Gamma-Linolenoyl Coenzyme A [mitochondrion] | several | - | Hadhb | -
Acetyl Coenzyme A C-Acyltransferase | 3-Oxo-Dihomo-Gama-Linolenoyl Coenzyme A [mitochondrion] + CoA [mitochondrion] + 1.53423 prot_Q3UKH3 [cytoplasm] → Acetyl Coenzyme A [mitochondrion] + Gamma-Linolenoyl Coenzyme A [mitochondrion] | several | - | Acaa2 | -
3-Hydroxyacyl Coenzyme A Dehydrogenase | 3(S)-Hydroxy-Dihomo-Gama-Linolenoyl Coenzyme A [mitochondrion] + NAD+ [mitochondrion] + 0.00405221 prot_Q8BMS1 [cytoplasm] → 3-Oxo-Dihomo-Gama-Linolenoyl Coenzyme A [mitochondrion] + H+ [mitochondrion] + NADH [mitochondrion] | several | - | Hadha | -
3-Hydroxyacyl Coenzyme A Dehydrogenase | 3(S)-Hydroxy-Dihomo-Gama-Linolenoyl Coenzyme A [mitochondrion] + NAD+ [mitochondrion] + 0.00526876 prot_Q61425 [cytoplasm] → 3-Oxo-Dihomo-Gama-Linolenoyl Coenzyme A [mitochondrion] + H+ [mitochondrion] + NADH [mitochondrion] | several | - | Hadh | -
Enoyl Coenzyme A Hydratase | Trans-2-Cis,Cis,Cis-8,11,14-Eicosatetraenoyl Coenzyme A [mitochondrion] + H2O [mitochondrion] + 0.00154275 prot_Q8BH95 [cytoplasm] → 3(S)-Hydroxy-Dihomo-Gama-Linolenoyl Coenzyme A [mitochondrion] | several | - | Echs1 | -
Dodecenoyl Coenzyme A Isomerase | Trans-3-Cis-8,11,14-Eicosatetraenoyl Coenzyme A [mitochondrion] + 0.014322 prot_A0A3Q4EC00 [cytoplasm] → Trans-2-Cis,Cis,Cis-8,11,14-Eicosatetraenoyl Coenzyme A [mitochondrion] | several | - | Eci1 | -
Dodecenoyl Coenzyme A Isomerase | Trans-3-Cis-8,11,14-Eicosatetraenoyl Coenzyme A [mitochondrion] + 0.0214918 prot_Q3TCD4 [cytoplasm] → Trans-2-Cis,Cis,Cis-8,11,14-Eicosatetraenoyl Coenzyme A [mitochondrion] | several | - | Eci2 | -
2, 4-Dienoyl Coenzyme A Reductase (NADPH) | 2-Trans-Cis,Cis,Cis,Cis-4,8,11,14-Eicosapentaenoyl Coenzyme A [mitochondrion] + H+ [mitochondrion] + NADPH [mitochondrion] + 0.0956518 prot_A0A494B906 [cytoplasm] → Trans-3-Cis-8,11,14-Eicosatetraenoyl Coenzyme A [mitochondrion] + NADP+ [mitochondrion] | several | - | Decr2 | -
Medium-Chain Acyl Coenzyme A Dehydrogenase | Dihomo-Gamma-Linolenyl Coenzyme A [mitochondrion] + FAD [mitochondrion] + 101.989 prot_B1AR28 [cytoplasm] → Trans-2-Cis,Cis,Cis-8,11,14-Eicosatetraenoyl Coenzyme A [mitochondrion] + FADH2 [mitochondrion] | several | - | Acadvl | -
Medium-Chain Acyl Coenzyme A Dehydrogenase | Dihomo-Gamma-Linolenyl Coenzyme A [mitochondrion] + FAD [mitochondrion] + 71.26 prot_A0A0R4J083 [cytoplasm] → Trans-2-Cis,Cis,Cis-8,11,14-Eicosatetraenoyl Coenzyme A [mitochondrion] + FADH2 [mitochondrion] | several | - | Acadl | -
Medium-Chain Acyl Coenzyme A Dehydrogenase | Dihomo-Gamma-Linolenyl Coenzyme A [mitochondrion] + FAD [mitochondrion] + 28.9744 prot_Q8BJT5 [cytoplasm] → Trans-2-Cis,Cis,Cis-8,11,14-Eicosatetraenoyl Coenzyme A [mitochondrion] + FADH2 [mitochondrion] | several | - | Acadm | -
Medium-Chain Acyl Coenzyme A Dehydrogenase | Dihomo-Gamma-Linolenyl Coenzyme A [mitochondrion] + FAD [mitochondrion] + 13.5164 prot_Q8BTY0 [cytoplasm] → Trans-2-Cis,Cis,Cis-8,11,14-Eicosatetraenoyl Coenzyme A [mitochondrion] + FADH2 [mitochondrion] | several | - | Acad9 | -
B-ketoacyl synthetase (palmitate, n-C16:0) | Acetyl Coenzyme A + 20 H+ + 7 Malonyl Coenzyme A + 14 NADPH + 0.137239 prot_A0A0U1RNJ1 → 7 CO2 + 8 CoA + 6 H2O + Hexadecanoate (N-C16:0) + 14 NADP+ | cytoplasm | 2.3.1.41, 2.3.1.85 | Fasn | -
Fatty acid synthase  n C180 | 3 H+ + Hexadecanoate (N-C16:0) + Malonyl Coenzyme A + 2 NADPH + 0.910841 prot_standard → CO2 + CoA + H2O + 2 NADP+ + Octadecanoate (N-C18:0) | cytoplasm | 2.3.1.85 | - | -
B-ketoacyl synthetase (palmitate, n-C16:0) | Acetyl Coenzyme A + 20 H+ + 7 Malonyl Coenzyme A + 14 NADPH + 0.00208863 prot_A0A0G2JGX5 + 0.0162467 prot_A0A0R4J1P7 + 0.137239 prot_A0A0U1RNJ1 + 0.0108606 prot_D3Z136 → 7 CO2 + 8 CoA + 6 H2O + Hexadecanoate (N-C16:0) + 14 NADP+ | cytoplasm | 2.3.1.41, 2.3.1.85 | Fasn and Elovl6 and Elovl5 and Elovl2 | -
RE0569 | Arachidoyl Coenzyme A [extracellular] + H+ [extracellular] + Malonyl Coenzyme A [extracellular] + 9.29519 prot_P58022 [cytoplasm] → 3-Oxodocosanoyl Coenzyme A [extracellular] + CO2 [extracellular] + CoA [extracellular] | several | - | Loxl2 | -
HMR 2558 | 15(S)-Hydroperoxy-Epe + H+ + NADH + 0.910841 prot_standard → 15S-Hydroperoxyeicosatetraenoate + NAD+ | cytoplasm | - | - | -
HMR 2560 | 15R-Hydroxy-5Z,8Z,11Z,13E,17Z-Eicosapentaenoic Acid + H2O + NAD+ + 0.910841 prot_standard → 15(S)-Hydroperoxy-Epe + H+ + NADH | cytoplasm | - | - | -
HMR 2560 (reversible) | 15(S)-Hydroperoxy-Epe + H+ + NADH + 0.910841 prot_standard → 15R-Hydroxy-5Z,8Z,11Z,13E,17Z-Eicosapentaenoic Acid + H2O + NAD+ | cytoplasm | - | - | -
HMR 2571 | 15R-Hydroxy-5Z,8Z,11Z,13E,17Z-Eicosapentaenoic Acid [endoplasmic_reticulum] + H2O [endoplasmic_reticulum] + NAD+ [endoplasmic_reticulum] + 0.910841 prot_standard [cytoplasm] → 15(S)-Hydroperoxy-Epe [endoplasmic_reticulum] + H+ [endoplasmic_reticulum] + NADH [endoplasmic_reticulum] | several | - | - | -
HMR 2571 (reversible) | 15(S)-Hydroperoxy-Epe [endoplasmic_reticulum] + H+ [endoplasmic_reticulum] + NADH [endoplasmic_reticulum] + 0.910841 prot_standard [cytoplasm] → 15R-Hydroxy-5Z,8Z,11Z,13E,17Z-Eicosapentaenoic Acid [endoplasmic_reticulum] + H2O [endoplasmic_reticulum] + NAD+ [endoplasmic_reticulum] | several | - | - | -